One subsystem of Path2Models BMID000000140467, a genome-scale metabolic model of Marinomonas mediterranea (strain ATCC 700492 / JCM 21426 / NBRC 103028 / MMB-1): 29 reactions and 54 genes.
The model assigns no subsystems; reactions are grouped by the KEGG pathway of their KEGG reaction, so a group may be only a fragment of its pathway. Arrows are two-way because the pipeline did not curate directions.

- ADP + phosphate + succinyl-CoA(5-) <=> CoA + succinate(2-) + ATP in the intracellular. Succinate:CoA ligase (ADP-forming) (EC 6.2.1.4, 6.2.1.5), encoded by Marme_1516 or Marme_1517. KEGG R00405.
- H(+) + succinate(2-) + FAD <=> H(+) + FADH2 + fumarate(2-) in the intracellular. Succinate:(acceptor) oxidoreductase (EC 1.3.5.1, 1.3.99.1), encoded by Marme_0214 or Marme_1510 or Marme_1511 or Marme_1512. KEGG R00408.
- H2O + fumarate(2-) <=> (S)-malate in the intracellular. (S)-malate hydro-lyase (fumarate-forming) (EC 4.2.1.2), encoded by Marme_2534 or Marme_3401 or MetaCyc_GCPW_2598_MONOMER or MetaCyc_GCPW_3488_MONOMER. KEGG R01082.
- succinyl-CoA(5-) + (S)-malate <=> (S)-malyl-CoA + succinate(2-) in the intracellular. succinyl-CoA:malate CoA-transferase (EC 2.8.3.-), encoded by Marme_1516 or Marme_1517. KEGG R00406.
- acetyl-CoA(4-) + glyoxylate <=> (S)-malyl-CoA in the intracellular. (3S)-3-carboxy-3-hydroxypropanoyl-CoA glyoxylate-lyase (acetyl-CoA-forming) (EC 4.1.3.24), no gene assigned. KEGG R00473.
- H(+) + NADH(2-) + oxaloacetate <=> NAD(+) + (S)-malate in the intracellular. (S)-malate:NAD+ oxidoreductase (EC 1.1.1.299, 1.1.1.37, 1.1.1.38), no gene assigned. KEGG R00342.
- H(+) + NADH(2-) + acetoacetyl-CoA(4-) <=> (S)-3-hydroxybutanoyl-CoA(4-) + NAD(+) in the intracellular. (S)-3-Hydroxybutanoyl-CoA:NAD+ oxidoreductase (EC 1.1.1.157, 1.1.1.211, 1.1.1.35), encoded by Marme_2899. KEGG R01975.
- H2O + crotonoyl-CoA(4-) <=> (S)-3-hydroxybutanoyl-CoA(4-) in the intracellular. (S)-3-Hydroxybutanoyl-CoA hydro-lyase (EC 4.2.1.-, 4.2.1.116, 4.2.1.17, 4.2.1.55), encoded by Marme_2899 or MetaCyc_GCPW_2264_MONOMER or MetaCyc_GCPW_2669_MONOMER or MetaCyc_GCPW_2979_MONOMER. KEGG R03026.
- H(+) + NADH(2-) + (6R)-5,10-methylenetetrahydrofolate <=> 5-methyltetrahydrofolate(2-) + NAD(+) in the intracellular. 5-methyltetrahydrofolate:NAD+ oxidoreductase (EC 1.5.1.20), encoded by MetaCyc_GCPW_1987_MONOMER. KEGG R07168.
- H2O + cis-aconitate(3-) <=> isocitrate(3-) in the intracellular. isocitrate hydro-lyase (cis-aconitate-forming) (EC 4.2.1.3), encoded by Marme_2269. KEGG R01900.
- CO(2) + 2-oxoglutarate + NADPH <=> NADP(+) + isocitrate(3-) in the intracellular. Isocitrate:NADP+ oxidoreductase (decarboxylating) (EC 1.1.1.42), encoded by Marme_1336. KEGG R00267.
- H(+) + malonyl-CoA(5-) + NADPH <=> CoA + 3-oxopropanoate + NADP(+) in the intracellular. 3-oxopropanoate:NADP+ oxidoreductase (CoA-malonylating) (EC 1.2.1.-, 1.2.1.18, 1.2.1.75), encoded by Marme_2351 or Marme_3441. KEGG R00740.
- (6R)-5,10-methylenetetrahydrofolate + NADP(+) <=> (6R)-5,10-methenyltetrahydrofolate + NADPH in the intracellular. 5,10-methylenetetrahydrofolate:NADP+ oxidoreductase (EC 1.5.1.5), encoded by Marme_0696 or Marme_2429 or MetaCyc_GCPW_713_MONOMER or MetaCyc_GCPW_2488_MONOMER. KEGG R01220.
- H2O + (6R)-5,10-methenyltetrahydrofolate <=> H(+) + 10-formyltetrahydrofolate(2-) in the intracellular. 5,10-Methenyltetrahydrofolate 5-hydrolase (decyclizing) (EC 3.5.4.9, 6.3.4.3), encoded by Marme_0696 or Marme_2429 or MetaCyc_GCPW_2488_MONOMER. KEGG R01655.
- ATP + formate + (6S)-5,6,7,8-tetrahydrofolate <=> 10-formyltetrahydrofolate(2-) + ADP + phosphate in the intracellular. Formate:tetrahydrofolate ligase (ADP-forming) (EC 3.5.4.9, 6.3.4.3), encoded by Marme_1504 or Marme_3093 or MetaCyc_GCPW_2488_MONOMER. KEGG R00943.
- formate + NADP(+) <=> CO(2) + NADPH in the intracellular. formate:NADP+ oxidoreductase (EC 1.2.1.2, 1.2.1.43), encoded by MetaCyc_GCPW_2664_MONOMER. KEGG R00134.
- H(+) + oxaloacetate + phosphate <=> CO(2) + H2O + phosphoenolpyruvate in the intracellular. phosphate:oxaloacetate carboxy-lyase (adding phosphate;phosphoenolpyruvate-forming) (EC 4.1.1.31), encoded by Marme_1124 or Marme_3304. KEGG R00345.
- H(+) + CO(2) + reduced ferredoxin + acetyl-CoA(4-) <=> CoA + oxidized ferredoxin + pyruvate in the intracellular. pyruvate:ferredoxin 2-oxidoreductase (CoA-acetylating) (EC 1.2.7.-, 1.2.7.1), encoded by Marme_0067 or Marme_1515 or Marme_2041 or Marme_2042. KEGG R01196.
- 2 H(+) + CO(2) + 2 reduced ferredoxin + succinyl-CoA(5-) <=> CoA + 2 oxidized ferredoxin + 2-oxoglutarate in the intracellular. 2-oxoglutarate:ferredoxin oxidoreductase (decarboxylating) (EC 1.2.7.3), encoded by Marme_0067 or Marme_1513 or Marme_1514 or Marme_1515. KEGG R01197.
- H2O + pyruvate + ATP <=> 2 H(+) + AMP + phosphoenolpyruvate + phosphate in the intracellular. ATP:pyruvate,water phosphotransferase (EC 2.7.9.2), encoded by Marme_3167 or Marme_3418 or MetaCyc_GCPW_3249_MONOMER. KEGG R00199.
- pyruvate + ATP + bicarbonate <=> H(+) + oxaloacetate + ADP + phosphate in the intracellular. Pyruvate:carbon-dioxide ligase (ADP-forming) (EC 6.4.1.1), encoded by Marme_0754 or Marme_0755 or Marme_0756 or MetaCyc_GCPW_3170_MONOMER. KEGG R00344.
- CoA + citrate + ATP <=> acetyl-CoA(4-) + oxaloacetate + ADP + phosphate in the intracellular. acetyl-CoA:oxaloacetate C-acetyltransferase [(pro-S)-carboxymethyl-forming, ADP-phosphorylating] (EC 2.3.3.8, 4.1.3.6), encoded by Marme_1508. KEGG R00352.
- diphosphate(3-) + AMP + acetyl-CoA(4-) <=> CoA + acetate + ATP in the intracellular. Acetate:CoA ligase (AMP-forming) (EC 6.2.1.1), encoded by Marme_3118 or MetaCyc_GCPW_3200_MONOMER. KEGG R00235.
- acetyl phosphate(2-) + ADP <=> acetate + ATP in the intracellular. ATP:acetate phosphotransferase (EC 2.7.2.1, 2.7.2.15), encoded by Marme_2038 or MetaCyc_GCPW_2091_MONOMER. KEGG R00315.
- CoA + acetoacetyl-CoA(4-) <=> 2 acetyl-CoA(4-) in the intracellular. Acetyl-CoA:acetyl-CoA C-acetyltransferase (EC 2.3.1.16, 2.3.1.9), encoded by Marme_0433. KEGG R00238.
- CoA + acetyl phosphate(2-) <=> acetyl-CoA(4-) + phosphate in the intracellular. acetyl-CoA:phosphate acetyltransferase (EC 2.3.1.8), encoded by Marme_2037 or MetaCyc_GCPW_2090_MONOMER. KEGG R00230.
- H(+) + malonyl-CoA(5-) + ADP + phosphate <=> acetyl-CoA(4-) + ATP + bicarbonate in the intracellular. Acetyl-CoA:carbon-dioxide ligase (ADP-forming) (EC 6.4.1.2), encoded by Marme_1160 or Marme_2075 or Marme_3087 or Marme_3088. KEGG R00742.
- H2O + cis-aconitate(3-) <=> citrate in the intracellular. citrate hydro-lyase (cis-aconitate-forming) (EC 4.2.1.3, 4.2.1.4), encoded by Marme_2269 or MetaCyc_GCPW_2323_MONOMER. KEGG R01325.
- H2O + acryloyl-CoA(4-) <=> 3-hydroxypropanoyl-CoA(4-) in the intracellular. 3-Hydroxypropionyl-CoA hydro-lyase (EC 4.2.1.116, 4.2.1.17), encoded by Marme_2899. KEGG R03045.

Subsystem: Carbon fixation pathways in prokaryotes